Lactobacillus helveticus strain D76 (Tjmoutinho/Lactobacillus): Fatty acid elongation
Organism: Lactobacillus helveticus
6 reactions and 1 gene.
The model file names no subsystems; reactions are grouped by the subsystem or pathway that their identifiers have in BiGG, VMH, KEGG or MetaCyc, so a group may be only a fragment of its pathway.

reaction | equation | compartment | EC | gene rule | PMID
rxn03248_c: Hexanoyl-CoA:acetyl-CoA C-acyltransferase | Acetyl-CoA + Hexanoyl-CoA ⇌ CoA + 3-Oxooctanoyl-CoA | cytosol | 2.3.1.16 | 1587__SBML_DOT*SBML_DOT__peg_._2205 | -
rxn02680_c: Octanoyl-CoA:acetyl-CoA C-acyltransferase | Acetyl-CoA + Octanoyl-CoA ⇌ CoA + 3-Oxodecanoyl-CoA | cytosol | 2.3.1.16 | 1587__SBML_DOT*SBML_DOT__peg_._2205 | -
rxn02804_c: myristoyl-CoA:acetylCoA C-myristoyltransferase | Acetyl-CoA + Myristoyl-CoA ⇌ CoA + 3-Oxopalmitoyl-CoA | cytosol | 2.3.1.155, 2.3.1.16 | 1587__SBML_DOT*SBML_DOT__peg_._2205 | -
rxn03243_c: Decanoyl-CoA:acetyl-CoA C-acyltransferase | Acetyl-CoA + Decanoyl-CoA ⇌ CoA + 3-Oxododecanoyl-CoA | cytosol | 2.3.1.16 | 1587__SBML_DOT*SBML_DOT__peg_._2205 | -
rxn00874_c: butanoyl-CoA:acetyl-CoA C-butanoyltransferase | Acetyl-CoA + Butyryl-CoA ⇌ CoA + 3-Oxohexanoyl-CoA | cytosol | 2.3.1.16, 2.3.1.9 | 1587__SBML_DOT*SBML_DOT__peg_._2205 or 1587__SBML_DOT*SBML_DOT__peg_._2205 | -
rxn06510_c: Lauroyl-CoA:acetyl-CoA C-acyltransferase | Acetyl-CoA + Lauroyl-CoA ⇌ CoA + 3-Oxotetradecanoyl-CoA | cytosol | 2.3.1.16 | 1587__SBML_DOT*SBML_DOT__peg_._2205 | -